One subsystem of Path2Models BMID000000141692, a genome-scale metabolic model of Staphylococcus epidermidis (strain ATCC 12228): 35 reactions and 61 genes.
The model assigns no subsystems; reactions are grouped by the KEGG pathway of their KEGG reaction, so a group may be only a fragment of its pathway. Arrows are two-way because the pipeline did not curate directions.

1. ATP:L-aspartate 4-phosphotransferase, EC 2.7.2.4
   ATP + L-aspartate(1-) ⇌ 4-phosphonato-L-aspartic acid(2-) + ADP  (intracellular)
   Genes: SE1008 or SE1073 or MetaCyc_GCDG_1079_MONOMER or MetaCyc_GCDG_1014_MONOMER

2. L-Aspartate-4-semialdehyde:NADP+ oxidoreductase (phosphorylating), EC 1.2.1.11
   H(+) + 4-phosphonato-L-aspartic acid(2-) + NADPH ⇌ L-aspartate 4-semialdehyde + NADP(+) + phosphate  (intracellular)
   Genes: SE1074 or MetaCyc_GCDG_1080_MONOMER

3. L-Homoserine:NAD+ oxidoreductase, EC 1.1.1.3
   H(+) + NADH(2-) + L-aspartate 4-semialdehyde ⇌ L-homoserine zwitterion + NAD(+)  (intracellular)
   Genes: SE1009

4. ATP:L-homoserine O-phosphotransferase, EC 2.7.1.39
   H(+) + O-phosphonato-L-homoserine(2-) + ADP ⇌ ATP + L-homoserine zwitterion  (intracellular)
   Genes: SE1011 or MetaCyc_GCDG_1017_MONOMER

5. L-homoserine:NADP+ oxidoreductase, EC 1.1.1.3
   H(+) + L-aspartate 4-semialdehyde + NADPH ⇌ L-homoserine zwitterion + NADP(+)  (intracellular)
   Genes: SE1009 or MetaCyc_GCDG_1015_MONOMER

6. p-Cumic alcohol:NADP+ oxidoreductase, EC 1.2.1.8
   H2O + betaine aldehyde + NADP(+) ⇌ 2 H(+) + betaine + NADPH  (intracellular)
   Genes: SE2166

7. p-cumic alcohol:NAD+ oxidoreductase, EC 1.2.1.3, 1.2.1.8
   H2O + betaine aldehyde + NAD(+) ⇌ 2 H(+) + NADH(2-) + betaine  (intracellular)
   Genes: SE2166 or MetaCyc_GCDG_2126_MONOMER or MetaCyc_GCDG_2225_MONOMER

8. Trimethylaminoacetate:L-homosysteine S-methyltransferase, EC 2.1.1.5
   homocysteine zwitterion + betaine ⇌ N,N-dimethylglycine zwitterion + L-methionine zwitterion  (intracellular)
   Genes: SE2381 or SE2382

9. 3-Phospho-D-glycerate:NAD+ 2-oxidoreductase, EC 1.1.1.95
   H(+) + NADH(2-) + 3-phospho-hydroxypyruvate ⇌ 3-phospho-D-glycerate + NAD(+)  (intracellular)
   Genes: SE1401 or MetaCyc_GCDG_1407_MONOMER or MetaCyc_GCDG_1591_MONOMER

10. 2-Phospho-D-glycerate 2,3-phosphomutase, EC 5.4.2.1, 5.4.2.4
   3-phospho-D-glycerate ⇌ 2-phospho-D-glycerate  (intracellular)
   Genes: SE0560 or SE0587 or SE1995 or SE2364 or MetaCyc_GCDG_590_MONOMER or MetaCyc_GCDG_2054_MONOMER or MetaCyc_GCDG_2437_MONOMER or MetaCyc_GCDG_563_MONOMER

11. ATP:(R)-glycerate 2-phosphotransferase, EC 2.7.1.165, 2.7.1.31
   H(+) + 2-phospho-D-glycerate + ADP ⇌ D-glycerate + ATP  (intracellular)
   Genes: MetaCyc_GCDG_526_MONOMER or MetaCyc_GCDG_2058_MONOMER

12. ATP:(R)-glycerate 3-phosphotransferase, EC 2.7.1.31
   H(+) + 3-phospho-D-glycerate + ADP ⇌ D-glycerate + ATP  (intracellular)
   Genes: SE0524 or SE1999 or MetaCyc_GCDG_526_MONOMER or MetaCyc_GCDG_2058_MONOMER

13. D-Glycerate:NAD+ 2-oxidoreductase, EC 1.1.1.26, 1.1.1.29, 1.1.1.79, 1.1.1.81
   H(+) + NADH(2-) + 3-hydroxypyruvate ⇌ D-glycerate + NAD(+)  (intracellular)
   Genes: MetaCyc_GCDG_625_MONOMER or MetaCyc_GCDG_1938_MONOMER

14. D-Glycerate:NADP+ 2-oxidoreductase, EC 1.1.1.79, 1.1.1.81, 1.1.1.92
   H(+) + 3-hydroxypyruvate + NADPH ⇌ D-glycerate + NADP(+)  (intracellular)

15. R08558, EC 1.1.1.-, 1.1.1.1
   H(+) + betaine aldehyde + NADPH ⇌ NADP(+) + choline  (intracellular)
   Genes: SE2165

16. choline:acceptor 1-oxidoreductase, EC 1.1.99.1
   choline + an oxidized electron acceptor ⇌ AH2 + betaine aldehyde  (intracellular)
   Genes: SE2165 or MetaCyc_GCDG_2224_MONOMER

17. R08557, EC 1.1.1.-, 1.1.1.1, 1.1.99.1
   H(+) + NADH(2-) + betaine aldehyde ⇌ NAD(+) + choline  (intracellular)
   Genes: SE2165 or MetaCyc_GCDG_508_MONOMER

18. dihydrolipoylprotein:NAD+ oxidoreductase, EC 1.8.1.4
   H(+) + NADH(2-) + lipoylprotein ⇌ dihydrolipoylprotein + NAD(+)  (intracellular)
   Genes: SE0077 or SE0253 or SE0794 or SE1199

19. S-aminomethyldihydrolipoylprotein:(6S)-tetrahydrofolate aminomethyltransferase (ammonia-forming), EC 2.1.2.10
   NH4(+) + dihydrolipoylprotein + (6R)-5,10-methylenetetrahydrofolate ⇌ (6S)-5,6,7,8-tetrahydrofolate + S(8)-aminomethyldihydrolipoylprotein  (intracellular)
   Genes: SE1222 or SE1710

20. glycine:lipoylprotein oxidoreductase (decarboxylating and acceptor-aminomethylating), EC 1.4.4.2
   CO(2) + S(8)-aminomethyldihydrolipoylprotein ⇌ glycine + lipoylprotein  (intracellular)
   Genes: SE1220 or SE1221

21. L-Allothreonine acetaldehyde-lyase, EC 4.1.2.48, 4.1.2.49, 4.1.2.5
   glycine + acetaldehyde ⇌ L-allothreonine zwitterion  (intracellular)
   Genes: SE0995

22. 5,10-Methylenetetrahydrofolate:glycine hydroxymethyltransferase, EC 2.1.2.1
   (6R)-5,10-methylenetetrahydrofolate + H2O + glycine ⇌ L-serine + (6S)-5,6,7,8-tetrahydrofolate  (intracellular)
   Genes: SE1710 or SE1222 or MetaCyc_GCDG_1760_MONOMER

23. L-serine ammonia-lyase, EC 4.2.1.13, 4.3.1.15, 4.3.1.17, 4.3.1.19
   NH4(+) + pyruvate ⇌ L-serine  (intracellular)
   Genes: SE2080 or SE2081 or SE1662 or MetaCyc_GCDG_2139_MONOMER

24. L-serine hydro-lyase [adding 1-C-(indol-3-yl)glycerol 3-phosphate; L-tryptophan and glyceraldehyde-3-phosphate-forming], EC 4.2.1.20
   H2O + D-glyceraldehyde 3-phosphate + L-tryptophan zwitterion ⇌ L-serine + (1S,2R)-1-C-(indol-3-yl)glycerol 3-phosphate(2-)  (intracellular)
   Genes: SE1053 or SE1054 or MetaCyc_GCDG_1059_MONOMER or MetaCyc_GCDG_1060_MONOMER

25. L-Serine:glyoxylate aminotransferase, EC 2.6.1.45
   L-serine + glyoxylate ⇌ glycine + 3-hydroxypyruvate  (intracellular)
   Genes: SE1710 or MetaCyc_GCDG_1406_MONOMER

26. L-threonine acetaldehyde-lyase (glycine-forming), EC 4.1.2.48, 4.1.2.5
   glycine + acetaldehyde ⇌ L-threonine zwitterion  (intracellular)
   Genes: SE0995

27. L-threonine ammonia-lyase (2-oxobutanoate-forming), EC 4.3.1.19
   NH4(+) + 2-oxobutanoate ⇌ L-threonine zwitterion  (intracellular)
   Genes: SE1662 or MetaCyc_GCDG_2139_MONOMER or MetaCyc_GCDG_1707_MONOMER

28. O-phospho-L-homoserine phosphate-lyase (adding water;L-threonine-forming), EC 4.2.3.1, 4.2.99.2
   O-phosphonato-L-homoserine(2-) + H2O ⇌ L-threonine zwitterion + phosphate  (intracellular)
   Genes: SE1010 or MetaCyc_GCDG_1016_MONOMER

29. L-threonine:NAD+ oxidoreductase, EC 1.1.1.103
   2 H(+) + NADH(2-) + L-2-amino-3-oxobutanoate ⇌ L-threonine zwitterion + NAD(+)  (intracellular)
   Genes: MetaCyc_GCDG_319_MONOMER

30. glycine:oxygen oxidoreductase (deaminating), EC 1.4.3.19, 1.4.3.3
   H2O + glycine + dioxygen ⇌ NH4(+) + hydrogen peroxide + glyoxylate  (intracellular)
   Genes: MetaCyc_GCDG_2117_MONOMER

31. L-cystathionine cysteine-lyase (deaminating; 2-oxobutanoate-forming), EC 4.4.1.1
   H2O + L-cystathionine dizwitterion ⇌ NH4(+) + 2-oxobutanoate + L-cysteine zwitterion  (intracellular)
   Genes: MetaCyc_GCDG_2339_MONOMER

32. aminoacetone:oxygen oxidoreductase(deaminating), EC 1.4.3.21, 1.4.3.4
   NH4(+) + hydrogen peroxide + methylglyoxal ⇌ ammonioacetone + H2O + dioxygen  (intracellular)

33. O-phospho-L-serine phosphohydrolase, EC 3.1.3.2, 3.1.3.26, 3.1.3.3, 3.1.3.8
   H2O + O-phospho-L-serine ⇌ L-serine + phosphate  (intracellular)

34. L-serine hydro-lyase (adding homocysteine; L-cystathionine-forming), EC 4.2.1.22
   H2O + L-cystathionine dizwitterion ⇌ homocysteine zwitterion + L-serine  (intracellular)
   Genes: MetaCyc_GCDG_2339_MONOMER or MetaCyc_GCDG_2397_MONOMER

35. 3-Phosphoserine:2-oxoglutarate aminotransferase, EC 2.6.1.52
   2-oxoglutarate + O-phospho-L-serine ⇌ 3-phospho-hydroxypyruvate + L-glutamate  (intracellular)

Genes: SE0560, SE0587, SE1995, SE2364, MetaCyc_GCDG_590_MONOMER, MetaCyc_GCDG_2054_MONOMER, MetaCyc_GCDG_2437_MONOMER, MetaCyc_GCDG_563_MONOMER, SE2165, MetaCyc_GCDG_2224_MONOMER, SE2166, MetaCyc_GCDG_2126_MONOMER, MetaCyc_GCDG_2225_MONOMER, SE0524, SE1999, MetaCyc_GCDG_526_MONOMER, MetaCyc_GCDG_2058_MONOMER, SE1401, MetaCyc_GCDG_1407_MONOMER, MetaCyc_GCDG_1591_MONOMER, SE0995, SE1008, SE1073, MetaCyc_GCDG_1079_MONOMER, MetaCyc_GCDG_1014_MONOMER, SE1710, SE1222, MetaCyc_GCDG_1760_MONOMER, SE1662, MetaCyc_GCDG_2139_MONOMER, MetaCyc_GCDG_1707_MONOMER, SE1010, MetaCyc_GCDG_1016_MONOMER, SE1074, MetaCyc_GCDG_1080_MONOMER, SE2080, SE2081, SE1011, MetaCyc_GCDG_1017_MONOMER, SE1220, SE1221, SE1009, MetaCyc_GCDG_1015_MONOMER, SE0077, SE0253, SE0794, SE1199, SE1053, SE1054, MetaCyc_GCDG_1059_MONOMER, MetaCyc_GCDG_1060_MONOMER, MetaCyc_GCDG_508_MONOMER, SE2381, SE2382, MetaCyc_GCDG_1406_MONOMER, MetaCyc_GCDG_2339_MONOMER, MetaCyc_GCDG_625_MONOMER, MetaCyc_GCDG_1938_MONOMER, MetaCyc_GCDG_2397_MONOMER, MetaCyc_GCDG_319_MONOMER, MetaCyc_GCDG_2117_MONOMER

Subsystem: Glycine, serine and threonine metabolism